One subsystem of v4.1.2 (JBiaggi/GECKO), a genome-scale metabolic model of Yarrowia lipolytica: 9 reactions.

1. diglyceride transport, ER membrane-Golgi membrane
   diglyceride [endoplasmic reticulum membrane] => diglyceride [Golgi membrane]
   Note: Collapsed lipid metabolism

2. phosphatidate transport, ER membrane-Golgi membrane
   phosphatidate [endoplasmic reticulum membrane] => phosphatidate [Golgi membrane]
   Note: Collapsed lipid metabolism

3. phosphatidate transport, ER membrane-Golgi membrane (reversible)
   phosphatidate [Golgi membrane] => phosphatidate [endoplasmic reticulum membrane]
   Note: Collapsed lipid metabolism

4. 1-phosphatidyl-1D-myo-inositol transport, ER membrane-Golgi membrane
   1-phosphatidyl-1D-myo-inositol [endoplasmic reticulum membrane] => 1-phosphatidyl-1D-myo-inositol [Golgi membrane]
   Note: Collapsed lipid metabolism

5. 1-phosphatidyl-1D-myo-inositol transport, ER membrane-Golgi membrane (reversible)
   1-phosphatidyl-1D-myo-inositol [Golgi membrane] => 1-phosphatidyl-1D-myo-inositol [endoplasmic reticulum membrane]
   Note: Collapsed lipid metabolism

6. phosphatidyl-L-serine transport, ER membrane-Golgi membrane
   phosphatidyl-L-serine [endoplasmic reticulum membrane] => phosphatidyl-L-serine [Golgi membrane]
   Note: Collapsed lipid metabolism

7. phosphatidyl-L-serine transport, ER membrane-Golgi membrane (reversible)
   phosphatidyl-L-serine [Golgi membrane] => phosphatidyl-L-serine [endoplasmic reticulum membrane]
   Note: Collapsed lipid metabolism

8. phosphatidylethanolamine transport, Golgi membrane-ER membrane
   phosphatidylethanolamine [Golgi membrane] => phosphatidylethanolamine [endoplasmic reticulum membrane]
   Note: Collapsed lipid metabolism

9. phosphatidylethanolamine transport, Golgi membrane-ER membrane (reversible)
   phosphatidylethanolamine [endoplasmic reticulum membrane] => phosphatidylethanolamine [Golgi membrane]
   Note: Collapsed lipid metabolism

Subsystem: Transport, ER membrane to Golgi membrane